AGORA2 Streptococcus pneumoniae 5652 06: Plant polysaccharide degradation
Organism: Streptococcus pneumoniae 5652 06
8 reactions and 1 gene.

reaction | equation | compartment | EC | gene rule | PMID
GALS3: a-galactosidase (melibiose) | H2O + Melibiose → D-Galactose + D-glucose | cytosol | 3.2.1.22 | CN29_RS11530 | -
STYSGH: a-galactosidase (stachyose) | H2O + Stachyose ⇌ D-Galactose + Raffinose | cytosol | 3.2.1.22 | CN29_RS11530 | -
RAFGH: Raffinose galactohydrolase | H2O + Raffinose → D-Galactose + Sucrose | cytosol | 3.2.1.22 | CN29_RS11530 | -
SUCR: sucrose hydrolyzing enzyme | H2O + Sucrose → D-Fructose + D-glucose | cytosol | 3.2.1.26 | - | -
INULINASE: Inulin degradation by beta-2->1-fructanase | 29 H2O + Chicory inulin → 29 D-Fructose + D-glucose | cytosol | - | - | -
KESTOASEe: Beta-2-1 fructan degradation, extracellular | 2 H2O + Kestose (2 fru, 1 glc inulin-type fructo-oligosaccharide) → 2 D-Fructose + D-glucose | extracellular space | 3.2.1.65 | - | -
KESTOPTASEe: Beta-2-1 fructan degradation, extracellular | 4 H2O + Kestopentaose (4 fru, 1 glc inulin-type fructo-oligosaccharide) → 4 D-Fructose + D-glucose | extracellular space | 3.2.1.65 | - | -
KESTOTTRASEe: Beta-2-1 fructan degradation, extracellular | 3 H2O + Kestotetraose (3 fru, 1 glc inulin-type fructo-oligosaccharide) → 3 D-Fructose + D-glucose | extracellular space | 3.2.1.65 | - | -